Retinol metabolism in Lacticaseibacillus casei
Subsystem of Lactobacillus casei strain Z11 (Tjmoutinho/Lactobacillus), a genome-scale metabolic model of Lacticaseibacillus casei. It holds 4 reactions and 3 genes.
The model file names no subsystems; reactions are grouped by the subsystem or pathway that their identifiers have in BiGG, VMH, KEGG or MetaCyc, so a group may be only a fragment of its pathway.

1. Palmitoyl-CoA:retinol O-acyltransferase (rxn01701_c), EC 2.3.1.76
   Palmitoyl-CoA + Retinol <=> CoA + Retinol palmitate  (cytosol)
   Genes: 1582__SBML_DOTNSBML_DOT__peg_._2014

2. Acyl-CoA:retinol O-acyltransferase (rxn06160_c), EC 2.3.1.76
   Retinol + Acyl-CoA <=> CoA + H+ + Retinyl ester  (cytosol)
   Genes: 1582__SBML_DOTNSBML_DOT__peg_._2014

3. Retinol:NAD+ oxidoreductase (rxn01530_c), EC 1.1.1.1, 1.1.1.105
   NAD + Retinol <=> NADH + H+ + Retinal  (cytosol)
   Genes: 1582__SBML_DOTNSBML_DOT__peg_._185 or 1582__SBML_DOTNSBML_DOT__peg_._294

4. Palmitoyl-CoA:retinol O-acyltransferase (rxn11892_c), EC 2.3.1.76
   Palmitoyl-CoA + 11-cis-Retinol <=> CoA + 11-cis-Retinyl palmitate  (cytosol)
   Genes: 1582__SBML_DOTNSBML_DOT__peg_._2014

Genes: 1582__SBML_DOTNSBML_DOT__peg_._2014, 1582__SBML_DOTNSBML_DOT__peg_._185, 1582__SBML_DOTNSBML_DOT__peg_._294